One subsystem of MegaModel for ASV04297 from 2 GCFs (ModelSEED/ProjectNotebooks), a genome-scale metabolic model of an organism or community that the file does not name: 46 reactions and 27 genes.
The model file names no subsystems; reactions are grouped by the subsystem or pathway that their identifiers have in BiGG, VMH, KEGG or MetaCyc, so a group may be only a fragment of its pathway.

- apoprotein + Coenzyme A → adenosine 3,5-bismonophosphate(4-) + acyl carrier protein + proton in the cytosol. acyl-carrier protein synthase (EC 2.7.8.7), encoded by AYP72_RS06595.
- Cobinamide + ATP + proton ⇌ Adenosyl cobinamide + triphosphate(5-) in the cytosol. Cobinamide adenyltransferase (EC 2.5.1.17), no gene assigned.
- Adenosyl cobinamide + ATP → Adenosyl cobinamide phosphate + ADP + proton in the cytosol. Adenosyl cobinamide kinase (EC 2.7.1.156), no gene assigned.
- Adenosyl cobinamide phosphate + GTP + proton → Adenosine-GDP-cobinamide + Diphosphate in the cytosol. Adenosyl cobinamide phosphate guanyltransferase (EC 2.7.1.156), no gene assigned.
- N1-(alpha-D-ribosyl)-5,6-dimethylbenzimidazole + Adenosine-GDP-cobinamide → Adenosylcobalamin + GMP + proton in the cytosol. Adenosylcobalamin 5-phosphate synthase (EC 3.1.3.73), no gene assigned.
- 4-(cytidine 5-diphospho)-2-C-methyl-D-erythritol + ATP → 2-phospho-4-(cytidine 5-diphospho)-2-C-methyl-D-erythritol + ADP + proton in the cytosol. 4-(cytidine 5-diphospho)-2-C-methyl-D-erythritol kinase (EC 2.7.1.148), encoded by AYP72_RS07300.
- Coproporphyrinogen III + 2 S-Adenosyl-L-methionine → 2 L-methionine + Protoporphyrinogen IX + 2 Carbon dioxide + 2 5-Deoxyadenosine in the cytosol. Oxygen Independent coproporphyrinogen-III oxidase (EC 1.3.99.22), no gene assigned.
- 5-Deoxyadenosine + Water → 5-deoxyribose + Adenine in the cytosol. 5-deoxyadenosine nuclosidase, no gene assigned.
- Dihydropteroate + ATP + L-glutamate → ADP + 7,8-Dihydrofolate + proton + hydrogenphosphate in the cytosol. dihydrofolate synthase (EC 6.3.2.12), encoded by AYP72_RS05730 and AYP72_RS05730.
- 7,8-Dihydrofolate + proton + Nicotinamide adenine dinucleotide phosphate - reduced ⇌ Nicotinamide adenine dinucleotide phosphate + 5,6,7,8-Tetrahydrofolate in the cytosol. Dihydrofolate Reductase (EC 1.5.1.3), encoded by AYP72_RS10315.
- Dephospho-CoA + ATP → ADP + Coenzyme A + proton in the cytosol. Dephospho Coenzyme A Kinase (EC 2.7.1.24), encoded by AYP72_RS09105.
- D-Erythrose 4-phosphate + Water + Nicotinamide adenine dinucleotide ⇌ 4-Phospho-D-erythronate + 2 proton + Nicotinamide adenine dinucleotide - reduced in the cytosol. Erythrose 4-phosphate dehydrogenase (EC 1.2.1.72), encoded by AYP72_RS09745.
- tRNA (Glu) + ATP + L-glutamate → L-Glutamyl-tRNA(Glu) + AMP + Diphosphate in the cytosol. Glutamyl-tRNA synthetase (EC 6.1.1.17), encoded by AYP72_RS07165.
- ATP + GTP → Guanosine 3-diphosphate 5-triphosphate + AMP + proton in the cytosol. GTP diphosphokinase (EC 2.7.6.5), encoded by AYP72_RS07775 or AYP72_RS02070.
- 4-hydroxybenzoate + all-trans-Octaprenyl diphosphate → 3-Octaprenyl-4-hydroxybenzoate + Diphosphate in the cytosol. Hydroxybenzoate octaprenyltransferase (EC 2.5.1.39), no gene assigned.
- 3-Octaprenyl-4-hydroxybenzoate + proton → 2-Octaprenylphenol + Carbon dioxide in the cytosol. Octaprenyl-hydroxybenzoate decarboxylase (EC 4.1.1.-), no gene assigned.
- 2-Octaprenylphenol + 2 ATP + 3 Water + Nicotinamide adenine dinucleotide → 2-Octaprenyl-6-hydroxyphenol + 2 ADP + 3 proton + Nicotinamide adenine dinucleotide - reduced + 2 hydrogenphosphate in the cytosol. 2-Octaprenylphenol hydroxylase (anaerobic), no gene assigned.
- 2-Octaprenyl-6-hydroxyphenol + S-Adenosyl-L-methionine → 2-Octaprenyl-6-methoxyphenol + S-Adenosyl-L-homocysteine + proton in the cytosol. 2-octaprenyl-6-hydroxyphenol methylase (EC 2.1.1.222, 2.1.1.64), no gene assigned.
- 2-Octaprenyl-6-methoxyphenol + 2 ATP + 3 Water + Nicotinamide adenine dinucleotide → 2-Octaprenyl-6-methoxy-1,4-benzoquinol + 2 ADP + 3 proton + Nicotinamide adenine dinucleotide - reduced + 2 hydrogenphosphate in the cytosol. 2-octaprenyl-6-methoxyphenol hydroxylase (anaerobic) (EC 1.14.13.-), no gene assigned.
- 2-Octaprenyl-6-methoxy-1,4-benzoquinol + S-Adenosyl-L-methionine → 2-Octaprenyl-3-methyl-6-methoxy- 1,4-benzoquinol + S-Adenosyl-L-homocysteine + proton in the cytosol. 2-Octaprenyl-6-methoxy-benzoquinol methylase (EC 2.1.1.201), no gene assigned.
- 2-Octaprenyl-3-methyl-6-methoxy- 1,4-benzoquinol + 2 ATP + 3 Water + Nicotinamide adenine dinucleotide → 2-Octaprenyl-3-methyl-5-hydroxy-6-methoxy-1,4-benzoquinol + 2 ADP + 3 proton + Nicotinamide adenine dinucleotide - reduced + 2 hydrogenphosphate in the cytosol. 2-Octaprenyl-3-methyl-6-methoxy-1,4-benzoquinol hydroxylase (anaerobic) (EC 1.14.13.-), no gene assigned.
- 2-Octaprenyl-3-methyl-5-hydroxy-6-methoxy-1,4-benzoquinol + S-Adenosyl-L-methionine → S-Adenosyl-L-homocysteine + proton + Ubiquinol-8 in the cytosol. 3-Dimethylubiquinonol 3-methyltransferase (EC 2.1.1.64), no gene assigned.
- Isopentenyl diphosphate ⇌ Dimethylallyl diphosphate in the cytosol. Isopentenyl-Diphosphate D-Isomerase (EC 5.3.3.2), encoded by AYP72_RS07915.
- Dimethylallyl diphosphate + Isopentenyl diphosphate → Geranyl diphosphate + Diphosphate in the cytosol. Dimethylallyltranstransferase (EC 2.5.1.1), encoded by unknown gene and AYP72_RS01115 and unknown genes.
- Geranyl diphosphate + Isopentenyl diphosphate → Farnesyl diphosphate + Diphosphate in the cytosol. Geranyltranstransferase (EC 2.5.1.10), encoded by unknown gene and AYP72_RS01115 and unknown genes.
- Farnesyl diphosphate + 8 Isopentenyl diphosphate → 8 Diphosphate + Undecaprenyl diphosphate in the cytosol. Undecaprenyl diphosphate synthase (EC 2.5.1.31), encoded by AYP72_RS06735.
- ATP + Nicotinamide adenine dinucleotide → ADP + proton + Nicotinamide adenine dinucleotide phosphate in the cytosol. NAD Kinase (EC 2.7.1.23), encoded by AYP72_RS02065.
- Deamino-NAD+ + ATP + Ammonium → AMP + proton + Nicotinamide adenine dinucleotide + Diphosphate in the cytosol. NAD synthase (nh3) (EC 6.3.1.5, 6.3.5.1), encoded by AYP72_RS08525.
- Nicotinamide + Water → Nicotinate + Ammonium in the cytosol. nicotinamidase (EC 3.5.1.19), encoded by AYP72_RS03870.
- 5,6-Dimethylbenzimidazole + Nicotinate D-ribonucleotide → N1-(5-Phospho-alpha-D-ribosyl)-5,6-dimethylbenzimidazole + proton + Nicotinate in the cytosol. Nicotinate-nucleotide dimethylbenzimidazole phosphoribosyltransferase (EC 2.4.2.21), no gene assigned.
- N1-(5-Phospho-alpha-D-ribosyl)-5,6-dimethylbenzimidazole + Water → hydrogenphosphate + N1-(alpha-D-ribosyl)-5,6-dimethylbenzimidazole in the cytosol. alpha-ribazole 5-phosphate phosphatase (EC 3.1.3.-), no gene assigned.
- 2-Oxo-3-hydroxy-4-phosphobutanoate + L-glutamate ⇌ 2-Oxoglutarate + O-Phospho-4-hydroxy-L-threonine in the cytosol. O-Phospho-4-hydroxy-L-threonine:2-oxoglutarate aminotransferase (EC 2.6.1.52), encoded by AYP72_RS01535.
- O-Phospho-4-hydroxy-L-threonine + Water → 4-Hydroxy-L-threonine + hydrogenphosphate in the cytosol. 4-Hydroxy-L-threonine synthase (EC 4.2.3.1), encoded by AYP72_RS08740.
- (R)-Pantothenate + ATP → D-4-Phosphopantothenate + ADP + proton in the cytosol. Pantothenate Kinase (EC 2.7.1.33), encoded by AYP72_RS05175.
- N-((R)-4-Phosphopantothenoyl)-L-cysteine + proton → Pantetheine 4-phosphate + Carbon dioxide in the cytosol. Phosphopantothenoylcysteine Decarboxylase (EC 4.1.1.36), encoded by AYP72_RS02530 and AYP72_RS02530.
- Pyridoxamine + ATP → ADP + proton + Pyridoxamine 5-phosphate in the cytosol. Pyridoxamine Kinase (EC 2.7.1.35), encoded by AYP72_RS07385 or AYP72_RS08945.
- Pyridoxal + ATP → ADP + proton + Pyridoxal 5-phosphate in the cytosol. Pyridoxal Kinase (EC 2.7.1.35), encoded by AYP72_RS08945 or AYP72_RS07385.
- Pyridoxine + ATP → ADP + proton + Pyridoxine 5-phosphate in the cytosol. Pyridoxine Kinase (EC 2.7.1.35), encoded by AYP72_RS07385 or AYP72_RS08945.
- Nicotinamide adenine dinucleotide + Pyridoxine 5-phosphate → proton + Nicotinamide adenine dinucleotide - reduced + Pyridoxal 5-phosphate in the cytosol. pyridoxine 5-phosphate oxidase (anaerboic (EC 1.4.3.5), no gene assigned.
- Riboflavin + ATP → ADP + FMN + proton in the cytosol. Riboflavin Kinase (EC 2.7.1.26), encoded by AYP72_RS06670 and AYP72_RS06670.
- FMN + ATP + proton → Flavin adenine dinucleotide oxidized + Diphosphate in the cytosol. FMN Adenylyltransferase (EC 2.7.7.2), encoded by AYP72_RS06670 and AYP72_RS06670.
- FMN + proton + Nicotinamide adenine dinucleotide - reduced → Reduced FMN + Nicotinamide adenine dinucleotide in the cytosol. FMN reductase (EC 1.5.1.29), encoded by AYP72_RS05060.
- o-Succinylbenzoate + ATP + Coenzyme A → AMP + Diphosphate + O-Succinylbenzoyl-CoA in the cytosol. o-succinylbenzoate-CoA ligase (EC 6.2.1.26), encoded by AYP72_RS08775.
- O-Succinylbenzoyl-CoA → Coenzyme A + 1,4-Dihydroxy-2-naphthoate in the cytosol. naphthoate synthase (EC 4.1.3.36), encoded by AYP72_RS08770.
- 1,4-Dihydroxy-2-naphthoate + all-trans-Octaprenyl diphosphate + proton → 2-Demethylmenaquinol 8 + Carbon dioxide + Diphosphate in the cytosol. 1,4-dihydroxy-2-naphthoate octaprenyltransferase (EC 2.5.1.74), no gene assigned.
- 1-deoxy-D-xylulose 5-phosphate + ATP + L-cysteine + L-tyrosine → 4-Methyl-5-(2-phosphoethyl)-thiazole + 4-Hydroxy-benzyl alcohol + L-alanine + AMP + Carbon dioxide + Water + proton + Diphosphate in the cytosol. thiazole phosphate synthesis, encoded by unknown genes and (AYP72_RS05320 or AYP72_RS05920) and unknown gene.

Subsystem: Cofactor and Prosthetic Group Biosynthesis